A KEGG organism pathway
Organism: Saccharolobus islandicus M.14.25 (Prokaryotes > Archaea > Thermoproteota > Saccharolobus)
The steps and any description are KEGG's general ones. This genome's genes are matched to them by orthology.

Reaction sequence 1
1) D-Glucose 1-phosphate => dTDP-glucose. dTTP + D-Glucose 1-phosphate <=> Diphosphate + dTDP-glucose (R02328, EC 2.7.7.24). Catalysed by glucose-1-phosphate thymidylyltransferase: M1425_0608, M1425_0978, M1425_1724; UDP-N-acetylglucosamine diphosphorylase / glucose-1-phosphate thymidylyltransferase / UDP-N-acetylgalactosamine diphosphorylase / glucosamine-1-phosphate N-acetyltransferase / galactosamine-1-phosphate N-acetyltransferase: M1425_1397.
2) dTDP-glucose => dTDP-4-oxo-6-deoxy-D-glucose. dTDP-glucose <=> dTDP-4-oxo-6-deoxy-D-glucose + H2O (R06513, EC 4.2.1.46). Catalysed by dTDP-glucose 4,6-dehydratase: M1425_0607, M1425_0977.
3) dTDP-4-oxo-6-deoxy-D-glucose <=> dTDP-4-dehydro-beta-L-rhamnose (R06514, EC 5.1.3.13). Catalysed by dTDP-4-dehydrorhamnose 3,5-epimerase: M1425_0945.
4) dTDP-4-dehydro-beta-L-rhamnose => dTDP-L-rhamnose. dTDP-L-rhamnose + NADP+ <=> dTDP-4-dehydro-beta-L-rhamnose + NADPH + H+ (R02777, EC 1.1.1.133). Catalysed by dTDP-4-dehydrorhamnose reductase: M1425_0609, M1425_0979, M1425_2777.

Compounds on the reference map, across all species
D-Glucose 1-phosphate; dTDP-4-dehydro-beta-L-rhamnose; dTDP-glucose; dTDP-6-deoxy-beta-L-talose; dTDP-L-rhamnose; dTDP-4-amino-4,6-dideoxy-D-glucose; dTDP-D-glucuronate; dTDP-3,4-dioxo-2,6-dideoxy-D-glucose; dTDP-D-fucose; dTDP-4-dimethylamino-4,6-dideoxy-5-C-methyl-D-allose; dTDP-4-oxo-5-C-methyl-L-rhamnose; dTDP-4-amino-4,6-dideoxy-5-C-methyl-D-allose; dTDP-4-oxo-6-deoxy-D-glucose; dTDP-3-oxo-6-deoxy-D-glucose; dTDP-3-oxo-4,6-dideoxy-D-glucose; dTDP-3-amino-3,4,6-trideoxy-D-glucose; dTDP-D-desosamine; dTDP-6-deoxy-D-allose; dTDP-3-methyl-4-oxo-2,6-dideoxy-L-allose; dTDP-L-mycarose; Maltol; dTDP-L-megosamine; dTDP-L-olivose; dTDP-L-oleandrose; dTDP-4-oxo-2,6-dideoxy-D-glucose; dTDP-3-amino-3,6-dideoxy-D-glucose; dTDP-4-oxo-6-deoxy-D-allose; dTDP-4-oxo-2,6-dideoxy-L-mannose; dTDP-4-oxo-2,6-dideoxy-D-allose; dTDP-D-mycaminose; dTDP-3-amino-2,3,6-trideoxy-4-keto-D-glucose; dTDP-5-dimethyl-L-lyxose; dTDP-3-oxo-2,6-dideoxy-D-glucose; dTDP-2,6-dideoxy-D-kanosamine; dTDP-D-angolosamine; dTDP-4-oxo-2,3,6-trideoxy-D-glucose; dTDP-4-amino-2,3,4,6-tetradeoxy-D-glucose; dTDP-D-forosamine; dTDP-3-methyl-4-oxo-2,6-dideoxy-D-glucose; dTDP-3-amino-3,6-dideoxy-alpha-D-galactopyranose; dTDP-3-dimethylamino-3,6-dideoxy-alpha-D-galactopyranose; dTDP-3-dehydro-6-deoxy-alpha-D-galactopyranose; dTDP-3-acetamido-3,6-dideoxy-alpha-D-galactopyranose; dTDP-alpha-D-fucofuranose; dTDP-3-O-methyl-4-oxo-2,6-dideoxy-L-mannose; dTDP-3-N,N-dimethylamino-2,3,6-trideoxy-4-keto-D-glucose; dTDP-3-N,N-dimethylamino-4-oxo-2,3,6-trideoxy-L-allose; dTDP-4-hydroxyamino-4,6-dideoxy-alpha-D-glucose; dTDP-4-deoxy-4-thio-alpha-D-digitoxose; dTDP-3-O-methyl-beta-L-rhamnose; dTDP-4-oxo-alpha-D-xylose; dTDP-4-oxo-2-deoxy-alpha-D-pentos-2-ene; dTDP-4-oxo-2-deoxy-beta-L-xylose; dTDP-4-amino-2,4-dideoxy-beta-L-xylose; dTDP-4-methylamino-2,4-dideoxy-beta-L-xylose; dTDP-4-ethylamino-3-O-methyl-2,4-dideoxy-L-threo-pentopyranose; dTDP-3-methyl-4-oxo-alpha-D-ribopyranose; dTDP-madurosamine

The pathway described above: Polyketide sugar unit biosynthesis - Saccharolobus islandicus M.14.25
KEGG pathway sia00523
Class: Metabolism > Metabolism of terpenoids and polyketides

Modules complete in this genome
* dTDP-L-Rha biosynthesis, Glc-1P => dTDP-L-Rha (M00793)

Related pathways
* Novobiocin biosynthesis; Amino sugar and nucleotide sugar metabolism; Streptomycin biosynthesis
